AGORA2 Streptococcus agalactiae GB00909: Arginine and proline metabolism
Organism: Streptococcus agalactiae GB00909
19 reactions and 28 genes.

1. 1-Pyrroline-4-hydroxy-2-carboxylate aminohydrolase (decyclizing) (1P4H2CBXLAH), EC 3.5.4.22
   1-Pyrroline-4-hydroxy-2-carboxylate + H2O + H+ <=> 2,5-Dioxopentanoate + Ammonium  (cytosol)
   Genes: SAG0355_RS113950

2. 5-deoxyadenosine nuclosidase (5DOAN)
   5-Deoxyadenosine + H2O => 5-deoxyribose + Adenine  (cytosol)

3. Adenosylmethionine Decarboxylase (ADMDC), EC 4.1.1.50
   S-Adenosyl-L-methionine + H+ => S-Adenosylmethioninamine + CO2  (cytosol)

4. L-Arginine:glycine amidinotransferase (ARGAMDTR)
   4-Aminobutanoate + L-arginine <=> 4-Guanidinobutanoate + Ornithine  (cytosol)
   Genes: SAG0355_RS115495 or SAG0355_RS117705 or fsa or SAG0355_RS117340

5. ornithine transaminase (ORNTA), EC 2.6.1.13
   2-Oxoglutarate + Ornithine => L-Glutamate 5-semialdehyde + L-glutamate  (cytosol)

6. Glutamate-5-semialdehyde dehydrogenase, reversible (G5SDr), EC 1.2.1.41
   L-Glutamate 5-phosphate + H+ + NADPH <=> L-Glutamate 5-semialdehyde + NADP+ + phosphate  (cytosol)
   Genes: 1154946.3.1131.peg

7. glutamate 5-kinase (GLU5K), EC 2.7.2.11
   ATP + L-glutamate => ADP + L-Glutamate 5-phosphate  (cytosol)
   Genes: 1154946.3.1132.peg

8. Arginine deiminase (ARGDA), EC 3.5.3.6
   L-arginine + H2O => L-citrulline + Ammonium  (cytosol)
   Genes: (SAG0355_RS116065 or WP_000194840.1) or (WP_000194840.1 or SAG0355_RS116065)

9. Carbamate kinase (CBMKr), EC 2.7.2.2
   ATP + CO2 + Ammonium <=> ADP + Carbamoyl phosphate + 2 H+  (cytosol)
   Genes: WP_000237846.1 or SAG0355_RS115780 or arcC or SAG0355_RS116080

10. N-acetylornithine carbamoyltransferase (ACOCT), EC 2.1.3.9
   N(2)-acetyl-L-ornithine + Carbamoyl phosphate => N-Acetyl-L-citrulline + phosphate  (cytosol)
   Genes: tkt or WP_000141743.1 or QOR44_RS01285 or SAG0355_RS117335 or SAG0355_RS115235 or QOR44_RS01290

11. Creatinine iminohydrolase (CRTNIH)
   creatinine + H2O + H+ <=> N-Methylhydantoin + Ammonium  (cytosol)
   Genes: SAG0355_RS113960

12. L-Erythro-4-Hydroxyglutamate:2-Oxoglutarate Aminotransferase (EHGLAT), EC 2.6.1.1
   2-Oxoglutarate + erythro-4-hydroxy-L-glutamate(1-) => 4-hydroxy-2-oxoglutarate(2-) + L-glutamate  (cytosol)
   Genes: QOR44_RS02875 or SAG0355_RS116735

13. 2-dehydro-3-deoxy-phosphogluconate aldolase (DDPGA), EC 4.1.2.14
   4-hydroxy-2-oxoglutarate(2-) <=> glyoxylate + Pyruvate  (cytosol)
   Genes: (SAG0355_RS113725 and SAG0355_RS113725) or SAG0355_RS113725

14. gamma-glutamyl-gamma aminobutyric acid dehydrogenase (GGGABADr), EC 1.2.1.-
   gamma-glutamyl-gamma-butyraldehyde + H2O + NADP+ <=> gamma-glutamyl-gamma aminobutyric acid + 2 H+ + NADPH  (cytosol)
   Genes: SAG0355_RS111275 or WP_000542450.1

15. Gamma-glutamyl-gamma aminobutyric acid dehydrogenase, NAD (GGGABARr), EC 1.2.1.-
   gamma-glutamyl-gamma-butyraldehyde + H2O + NAD+ <=> gamma-glutamyl-gamma aminobutyric acid + 2 H+ + NADH  (cytosol)
   Genes: WP_000542450.1 or SAG0355_RS111275

16. methylthioadenosine nucleosidase (MTAN), EC 3.2.2.16
   5-Methylthioadenosine + H2O => 5-Methylthio-D-ribose + Adenine  (cytosol)
   Genes: SAG0355_RS114930 and SAG0355_RS114930

17. L-ProlineNADP+ 5-oxidoreductase (P5CRyr), EC 1.5.1.2
   NADP+ + L-proline <=> 1-Pyrroline-5-carboxylate + 2 H+ + NADPH  (cytosol)
   Genes: WP_001865901.1 or SAG0355_RS118840

18. L-ProlineNAD+ 5-Oxidoreductase (PRO1x), EC 1.5.1.2, 1.5.99.8
   NAD+ + L-proline => 1-Pyrroline-5-carboxylate + 2 H+ + NADH  (cytosol)
   Genes: SAG0355_RS118840 or WP_001865901.1

19. Succinylarginine dihydrolase (SADH), EC 2.6.1.69
   2 H2O + 2 H+ + N2-Succinyl-L-arginine => CO2 + 2 Ammonium + N2-Succinyl-L-ornithine  (cytosol)
   Genes: WP_000194840.1 or SAG0355_RS116065